Solanum_lycopersicum_SEED_model (dengxiao01/model_contorl): Reactions with no subsystem
Organism: Solanum lycopersicum
59 reactions and 53 genes.

reaction | equation | compartment | EC | gene rule | PMID
EX_cpd02701_b | S-Adenosyl-4-methylthio-2-oxobutanoate <-> | mitochondria_0 | - | - | -
EX_cpd11416_b | Biomass <-> | cytosol_0 | - | - | -
EX_cpd00205_b | K+ <-> | extracellular_0 | - | - | -
EX_cpd00048_b | Sulfate <-> | extracellular_0 | - | - | -
EX_cpd00001_b | H2O <-> | extracellular_0 | - | - | -
EX_cpd00011_b | CO2 <-> | extracellular_0 | - | - | -
EX_cpd00007_b | O2 <-> | extracellular_0 | - | - | -
EX_cpd00073_b | Urea <-> | extracellular_0 | - | - | -
EX_cpd00067_b | H+ <-> | extracellular_0 | - | - | -
EX_cpd00099_b | Cl- <-> | extracellular_0 | - | - | -
EX_cpd00075_b | Nitrite <-> | extracellular_0 | - | - | -
EX_cpd00209_b | Nitrate <-> | extracellular_0 | - | - | -
EX_cpd00009_b | Phosphate <-> | extracellular_0 | - | - | -
EX_cpd00076_b | Sucrose <-> | extracellular_0 | - | - | -
EX_cpd00013_b | NH3 <-> | extracellular_0 | - | - | -
EX_cpd00204_b | CO <-> | extracellular_0 | - | - | -
EX_cpd11632_b | hn <-> | extracellular_0 | - | - | -
L-Methionine:glyoxylate aminotransferase | Glyoxalate + L-Methionine <-> Glycine + 4-methylthio 2-oxobutyrate | cytosol_0 | 2.6.1.73 | unknown gene | -
Plant Leaf Core auto biomass | 30 H2O [cytosol_0] + 30.027 ATP [cytosol_0] + 0.0003 NAD [cytosol_0] + 0.00015 NADH [cytosol_0] + 0.0001 NADPH [cytosol_0] + 0.00013 NADP [cytosol_0] + 0.000136 CoA [cytosol_0] + 0.0001 FAD [cytosol_0] + 0.0001 Pyridoxal phosphate [cytosol_0] + 0.000543 S-Adenosyl-L-methionine [cytosol_0] + 0.13 L-Glutamate [cytosol_0] + 0.0757 Oxaloacetate [cytosol_0] + 0.15 Glycine [cytosol_0] + 0.161 L-Alanine [cytosol_0] + 0.026 GTP [cytosol_0] + 0.096 L-Lysine [cytosol_0] + 0.098 L-Aspartate [cytosol_0] + 0.0001 FMN [cytosol_0] + 0.11 L-Arginine [cytosol_0] + 0.026 CTP [cytosol_0] + 0.071 L-Glutamine [cytosol_0] + 0.1 L-Serine [cytosol_0] + 0.0001 TPP [cytosol_0] + 0.049 L-Methionine [cytosol_0] + 0.027 UTP [cytosol_0] + 0.024 L-Tryptophan [cytosol_0] + 0.074 L-Phenylalanine [cytosol_0] + 0.049 L-Tyrosine [cytosol_0] + 0.13 Glycerol-3-phosphate [cytosol_0] + 0.029 L-Cysteine [cytosol_0] + 0.0001 Tetrahydrofolate [cytosol_0] + 0.21 Cl- [cytosol_0] + 0.0001 BIOT [cytosol_0] + 0.172 L-Leucine [cytosol_0] + 0.03 dATP [cytosol_0] + 0.038 L-Histidine [cytosol_0] + 0.0001 5-10-Methylenetetrahydrofolate [cytosol_0] + 0.096 L-Proline [cytosol_0] + 0.037 L-Malate [cytosol_0] + 0.056 L-Asparagine [cytosol_0] + 0.013 Citrate [cytosol_0] + 0.127 L-Valine [cytosol_0] + 0.039 L-Lactate [cytosol_0] + 0.096 L-Threonine [cytosol_0] + 0.766 UDP-xylose [cytosol_0] + 0.0001 10-Formyltetrahydrofolate [cytosol_0] + 0.307 K+ [cytosol_0] + 0.329 Palmitate [cytosol_0] + 0.026 dGTP [cytosol_0] + 0.083 L-Isoleucine [cytosol_0] + 0.086 cis-Aconitate [cytosol_0] + 0.0001 5-Methyltetrahydrofolate [cytosol_0] + 0.0001 5-10-Methenyltetrahydrofolate [cytosol_0] + 0.026 dCTP [cytosol_0] + 0.03 TTP [cytosol_0] + 0.015 Oleate [cytosol_0] + 0.55 4-Coumarate [cytosol_0] + 0.001 Phosphopantetheine [cytosol_0] + 0.076 Ferulate [cytosol_0] + 0.011 ocdca [cytosol_0] + 0.0001 5-Formyltetrahydrofolate [cytosol_0] + 0.000975 Phytonadiol [stroma_0] + 0.0377 beta-D-Ribofuranose [cytosol_0] + 0.000155 Plastoquinol-9 [cytosol_0] + 1.59 ALPHA-D-GLUCOSE [cytosol_0] + 0.0001 2,3-dimethoxy-5-methyl-6-[(2E,6E,10E,14E,18E,22E,26E,30E)-3,7,11,15,19,23,27,31,35-nonamethylhexatriaconta-2,6,10,14,18,22,26,30,34-nonaen-1-yl]benzene-1,4-diol [cytosol_0] + 0.2271 FRUCTOSE [cytosol_0] -> 30 ADP [cytosol_0] + 30 Phosphate [cytosol_0] + 0.218 PPi [cytosol_0] + 0.766 UDP [cytosol_0] + 30 H+ [cytosol_0] + Biomass [cytosol_0] | several | - | - | -
Plant Leaf auto biomass | 30 H2O [cytosol_0] + 30.027 ATP [cytosol_0] + 0.0003 NAD [cytosol_0] + 0.00015 NADH [cytosol_0] + 0.0001 NADPH [cytosol_0] + 0.00013 NADP [cytosol_0] + 0.000136 CoA [cytosol_0] + 0.0001 FAD [cytosol_0] + 0.0001 Pyridoxal phosphate [cytosol_0] + 0.000543 S-Adenosyl-L-methionine [cytosol_0] + 0.13 L-Glutamate [cytosol_0] + 0.0757 Oxaloacetate [cytosol_0] + 0.15 Glycine [cytosol_0] + 0.161 L-Alanine [cytosol_0] + 0.026 GTP [cytosol_0] + 0.096 L-Lysine [cytosol_0] + 0.098 L-Aspartate [cytosol_0] + 0.0001 FMN [cytosol_0] + 0.11 L-Arginine [cytosol_0] + 0.026 CTP [cytosol_0] + 0.071 L-Glutamine [cytosol_0] + 0.1 L-Serine [cytosol_0] + 0.0001 TPP [cytosol_0] + 0.0066 L-Ascorbate [cytosol_0] + 0.049 L-Methionine [cytosol_0] + 0.027 UTP [cytosol_0] + 0.024 L-Tryptophan [cytosol_0] + 0.074 L-Phenylalanine [cytosol_0] + 0.049 L-Tyrosine [cytosol_0] + 0.13 Glycerol-3-phosphate [cytosol_0] + 0.029 L-Cysteine [cytosol_0] + 0.0001 Tetrahydrofolate [cytosol_0] + 0.21 Cl- [cytosol_0] + 0.0001 BIOT [cytosol_0] + 0.172 L-Leucine [cytosol_0] + 0.03 dATP [cytosol_0] + 0.038 L-Histidine [cytosol_0] + 0.0001 5-10-Methylenetetrahydrofolate [cytosol_0] + 0.096 L-Proline [cytosol_0] + 0.037 L-Malate [cytosol_0] + 0.056 L-Asparagine [cytosol_0] + 0.013 Citrate [cytosol_0] + 0.127 L-Valine [cytosol_0] + 0.039 L-Lactate [cytosol_0] + 0.096 L-Threonine [cytosol_0] + 0.766 UDP-xylose [cytosol_0] + 0.0001 10-Formyltetrahydrofolate [cytosol_0] + 0.307 K+ [cytosol_0] + 0.329 Palmitate [cytosol_0] + 0.026 dGTP [cytosol_0] + 0.083 L-Isoleucine [cytosol_0] + 0.086 cis-Aconitate [cytosol_0] + 0.0001 5-Methyltetrahydrofolate [cytosol_0] + 0.0001 5-10-Methenyltetrahydrofolate [cytosol_0] + 0.026 dCTP [cytosol_0] + 0.03 TTP [cytosol_0] + 0.015 Oleate [cytosol_0] + 0.55 4-Coumarate [cytosol_0] + 0.001 Phosphopantetheine [cytosol_0] + 0.076 Ferulate [cytosol_0] + 0.011 ocdca [cytosol_0] + 0.0026 beta-Carotene [cytosol_0] + 0.00033 Vitamin E [cytosol_0] + 0.0001 5-Formyltetrahydrofolate [cytosol_0] + 0.000975 Phytonadiol [stroma_0] + 0.0377 beta-D-Ribofuranose [cytosol_0] + 0.000155 Plastoquinol-9 [cytosol_0] + 1.59 ALPHA-D-GLUCOSE [cytosol_0] + 0.0001 2,3-dimethoxy-5-methyl-6-[(2E,6E,10E,14E,18E,22E,26E,30E)-3,7,11,15,19,23,27,31,35-nonamethylhexatriaconta-2,6,10,14,18,22,26,30,34-nonaen-1-yl]benzene-1,4-diol [cytosol_0] + 0.2271 FRUCTOSE [cytosol_0] -> 30 ADP [cytosol_0] + 30 Phosphate [cytosol_0] + 0.218 PPi [cytosol_0] + 0.766 UDP [cytosol_0] + 30 H+ [cytosol_0] + Biomass [cytosol_0] | several | - | - | -
R15-RXN | Pyruvate + L-Methionine <-> L-Alanine + 4-methylthio 2-oxobutyrate | cytosol_0 | 2.6.1.88 | unknown gene | -
UDPglucose:pyridoxine 5'-O-beta-D-glucosyltransferase | UDP-glucose + Pyridoxol <-> UDP + 5'-O-beta-D-Glucosylpyridoxine | cytosol_0 | 2.4.1.160 | unknown gene | -
PPTT | Isopentenyldiphosphate + pendp -> PPi + H+ + all-trans-Hexaprenyl diphosphate | stroma_0 | 2.5.1.-, 2.5.1.33 | Solyc08g023470.2.1 or Solyc07g061990.2.1 | -
trans-hexaprenyltranstransferase | Isopentenyldiphosphate + all-trans-Hexaprenyl diphosphate -> PPi + H+ + all-trans-Heptaprenyl diphosphate | stroma_0 | 2.5.1.-, 2.5.1.30 | Solyc08g023470.2.1 or Solyc07g061990.2.1 | -
OPPSYN-RXN | Isopentenyldiphosphate + all-trans-Heptaprenyl diphosphate -> PPi + H+ + (2E,6E,10E,14E,18E,22E,26E)-3,7,11,15,19,23,27,31-octamethyldotriaconta-2,6,10,14,18,22,26,30-octaen-1-yl diphosphate | stroma_0 | 2.5.1.- | Solyc08g023470.2.1 or Solyc07g061990.2.1 | -
(E)-octaprenyl-diphosphate:isopentenyl-diphosphate | Isopentenyldiphosphate + (2E,6E,10E,14E,18E,22E,26E)-3,7,11,15,19,23,27,31-octamethyldotriaconta-2,6,10,14,18,22,26,30-octaen-1-yl diphosphate -> PPi + H+ + Solanesyl diphosphate | stroma_0 | 2.5.1.-, 2.5.1.84, 2.5.1.85 | Solyc08g023470.2.1 or Solyc07g061990.2.1 | -
(E)-nonaprenyl-diphosphate:isopentenyl-diphosphatenonaprenyltranstransferase | Isopentenyldiphosphate + Solanesyl diphosphate -> PPi + H+ + all trans Decaprenyl diphosphate | stroma_0 | 2.5.1.- | Solyc08g023470.2.1 or Solyc07g061990.2.1 | -
PPTT | Isopentenyldiphosphate + pendp -> PPi + H+ + all-trans-Hexaprenyl diphosphate | mitochondria_0 | 2.5.1.-, 2.5.1.33 | Solyc08g023470.2.1 or Solyc07g061990.2.1 | -
trans-hexaprenyltranstransferase | Isopentenyldiphosphate + all-trans-Hexaprenyl diphosphate -> PPi + H+ + all-trans-Heptaprenyl diphosphate | mitochondria_0 | 2.5.1.-, 2.5.1.30 | Solyc08g023470.2.1 or Solyc07g061990.2.1 | -
OPPSYN-RXN | Isopentenyldiphosphate + all-trans-Heptaprenyl diphosphate -> PPi + H+ + (2E,6E,10E,14E,18E,22E,26E)-3,7,11,15,19,23,27,31-octamethyldotriaconta-2,6,10,14,18,22,26,30-octaen-1-yl diphosphate | mitochondria_0 | 2.5.1.- | Solyc08g023470.2.1 or Solyc07g061990.2.1 | -
(E)-octaprenyl-diphosphate:isopentenyl-diphosphate | Isopentenyldiphosphate + (2E,6E,10E,14E,18E,22E,26E)-3,7,11,15,19,23,27,31-octamethyldotriaconta-2,6,10,14,18,22,26,30-octaen-1-yl diphosphate -> PPi + H+ + Solanesyl diphosphate | mitochondria_0 | 2.5.1.-, 2.5.1.84, 2.5.1.85 | Solyc08g023470.2.1 or Solyc07g061990.2.1 | -
(E)-nonaprenyl-diphosphate:isopentenyl-diphosphatenonaprenyltranstransferase | Isopentenyldiphosphate + Solanesyl diphosphate -> PPi + H+ + all trans Decaprenyl diphosphate | mitochondria_0 | 2.5.1.- | Solyc08g023470.2.1 or Solyc07g061990.2.1 | -
PPTT | Isopentenyldiphosphate + pendp -> PPi + H+ + all-trans-Hexaprenyl diphosphate | endoplasmic_Reticulum_0 | 2.5.1.-, 2.5.1.33 | Solyc08g023470.2.1 or Solyc07g061990.2.1 | -
trans-hexaprenyltranstransferase | Isopentenyldiphosphate + all-trans-Hexaprenyl diphosphate -> PPi + H+ + all-trans-Heptaprenyl diphosphate | endoplasmic_Reticulum_0 | 2.5.1.-, 2.5.1.30 | Solyc08g023470.2.1 or Solyc07g061990.2.1 | -
OPPSYN-RXN | Isopentenyldiphosphate + all-trans-Heptaprenyl diphosphate -> PPi + H+ + (2E,6E,10E,14E,18E,22E,26E)-3,7,11,15,19,23,27,31-octamethyldotriaconta-2,6,10,14,18,22,26,30-octaen-1-yl diphosphate | endoplasmic_Reticulum_0 | 2.5.1.- | Solyc08g023470.2.1 or Solyc07g061990.2.1 | -
(E)-octaprenyl-diphosphate:isopentenyl-diphosphate | Isopentenyldiphosphate + (2E,6E,10E,14E,18E,22E,26E)-3,7,11,15,19,23,27,31-octamethyldotriaconta-2,6,10,14,18,22,26,30-octaen-1-yl diphosphate -> PPi + H+ + Solanesyl diphosphate | endoplasmic_Reticulum_0 | 2.5.1.-, 2.5.1.84, 2.5.1.85 | Solyc08g023470.2.1 or Solyc07g061990.2.1 | -
(E)-nonaprenyl-diphosphate:isopentenyl-diphosphatenonaprenyltranstransferase | Isopentenyldiphosphate + Solanesyl diphosphate -> PPi + H+ + all trans Decaprenyl diphosphate | endoplasmic_Reticulum_0 | 2.5.1.- | Solyc08g023470.2.1 or Solyc07g061990.2.1 | -
Hypothetical enzyme | 2 H2O + 2 H+ + 3 Malonyl-CoA -> 2 O2 + 2 CoA + 2 CO2 + Pimeloyl-CoA | cytosol_0 | - | unknown gene | -
15-tetracosenoate-CoA ligase | ATP + CoA + Nervonic acid -> PPi + AMP + Nervonoyl-CoA | stroma_0 | 6.2.1.3 | Solyc09g075770.1.1 or Solyc01g109180.2.1 or Solyc08g082280.2.1 or Solyc07g045290.2.1 or Solyc01g095750.2.1 or Solyc08g008310.2.1 or Solyc09g075790.2.1 or Solyc12g009040.1.1 or Solyc01g079240.2.1 or Solyc11g018580.1.1 or Solyc01g099100.2.1 | -
15-tetracosenoate-CoA ligase | ATP + CoA + Nervonic acid -> PPi + AMP + Nervonoyl-CoA | endoplasmic_Reticulum_0 | 6.2.1.3 | Solyc09g075770.1.1 or Solyc01g109180.2.1 or Solyc08g082280.2.1 or Solyc07g045290.2.1 or Solyc01g095750.2.1 or Solyc08g008310.2.1 or Solyc09g075790.2.1 or Solyc12g009040.1.1 or Solyc01g079240.2.1 or Solyc11g018580.1.1 or Solyc01g099100.2.1 | -
15-tetracosenoate-CoA ligase | ATP + CoA + Nervonic acid -> PPi + AMP + Nervonoyl-CoA | peroxisome_0 | 6.2.1.3 | Solyc09g075770.1.1 or Solyc01g109180.2.1 or Solyc08g082280.2.1 or Solyc07g045290.2.1 or Solyc01g095750.2.1 or Solyc08g008310.2.1 or Solyc09g075790.2.1 or Solyc12g009040.1.1 or Solyc01g079240.2.1 or Solyc11g018580.1.1 or Solyc01g099100.2.1 | -
PROLINE MULTIc | ATP + NADPH + L-Glutamate + H+ <-> NADP + ADP + Phosphate + L-Glutamate5-semialdehyde | cytosol_0 | - | Solyc08g043170.2.1 or Solyc06g019170.2.1 | -
PROLINE MULTIc d0 | ATP + NADPH + L-Glutamate + H+ <-> NADP + ADP + Phosphate + L-Glutamate5-semialdehyde | stroma_0 | - | Solyc08g043170.2.1 or Solyc06g019170.2.1 | -
2-(alpha-hydroxyethyl)-TPP:[dihydrolipoyllysine-residue acetyltransferase]-lipoyllysine acetyltransferase | 2-Hydroxyethyl-ThPP + Pyruvate-dehydrogenase-lipoate -> TPP + Pyruvate-dehydrogenase-acetylDHlipoyl | stroma_0 | 1.2.4.1 | (Solyc05g006520.2.1 or Solyc12g009400.1.1 or Solyc04g005080.2.1 or Solyc12g009410.1.1) or (Solyc05g024160.2.1 or Solyc04g008590.2.1 or Solyc08g016750.2.1 or Solyc06g072580.2.1 or Solyc03g097680.2.1) | -
2-(alpha-hydroxyethyl)-TPP:[dihydrolipoyllysine-residue acetyltransferase]-lipoyllysine acetyltransferase | 2-Hydroxyethyl-ThPP + Pyruvate-dehydrogenase-lipoate -> TPP + Pyruvate-dehydrogenase-acetylDHlipoyl | mitochondria_0 | 1.2.4.1 | (Solyc05g006520.2.1 or Solyc12g009400.1.1 or Solyc04g005080.2.1 or Solyc12g009410.1.1) or (Solyc05g024160.2.1 or Solyc04g008590.2.1 or Solyc08g016750.2.1 or Solyc06g072580.2.1 or Solyc03g097680.2.1) | -
UDP-glucose:4-aminobenzoate acylglucosyltransferase | UDP-glucose + H+ + ABEE <-> UDP + p-PAPA-Glc | cytosol_0 | - | unknown gene | -
RXN-7614 | ATP + CoA + Succinylbenzoate <-> ADP + Phosphate + Succinylbenzoyl-CoA | stroma_0 | 6.2.1.26 | unknown gene | -
RXN-7614 | ATP + CoA + Succinylbenzoate <-> ADP + Phosphate + Succinylbenzoyl-CoA | peroxisome_0 | 6.2.1.26 | unknown gene | -
plastocyanin ferredoxin oxidoreductase light dependent d0 | hn + Oxidized-ferredoxins + Plastocyanin-Reduced -> Oxidized-Plastocyanins + Reduced-ferredoxins | stroma_0 | 1.97.1.12 | Solyc12g033060.1.1 or Solyc05g016130.1.1 or (Solyc04g039810.1.1 or Solyc01g007360.2.1) or Solyc06g054260.1.1 or (Solyc02g069460.2.1 or Solyc02g069450.2.1) or (Solyc09g064400.1.1 or Solyc01g007440.1.1 or Solyc01g067760.1.1) or Solyc07g066150.1.1 or Solyc06g074200.2.1 or Solyc10g005050.2.1 or (Solyc12g044280.1.1 or Solyc06g066640.2.1 or Solyc03g120640.2.1) or (Solyc01g007350.2.1 or Solyc07g024040.1.1) or Solyc08g006930.2.1 or (Solyc06g082940.2.1 or Solyc06g082950.2.1) | -
ATPReduct | ATP + 2 H+ + Red-Thioredoxin -> H2O + dATP + Ox-Thioredoxin | cytosol_0 | - | (Solyc04g051350.2.1 or Solyc04g012060.2.1) or (Solyc02g094160.1.1 or Solyc01g080210.2.1) | -
GTPReduct | GTP + 2 H+ + Red-Thioredoxin -> H2O + dGTP + Ox-Thioredoxin | cytosol_0 | - | (Solyc04g051350.2.1 or Solyc04g012060.2.1) or (Solyc02g094160.1.1 or Solyc01g080210.2.1) | -
CTPReduct | CTP + 2 H+ + Red-Thioredoxin -> H2O + dCTP + Ox-Thioredoxin | cytosol_0 | - | (Solyc04g051350.2.1 or Solyc04g012060.2.1) or (Solyc02g094160.1.1 or Solyc01g080210.2.1) | -
UTPReduct | UTP + 2 H+ + Red-Thioredoxin -> H2O + dUTP + Ox-Thioredoxin | cytosol_0 | - | (Solyc04g051350.2.1 or Solyc04g012060.2.1) or (Solyc02g094160.1.1 or Solyc01g080210.2.1) | -
5 deoxyribose 1 phosphate isomerase | H+ + 5-Deoxyribose-1-phosphate <-> 5 deoxy D ribulose 1 phosphate | cytosol_0 | - | unknown gene | -
5 deoxyribulose 1 phosphate aldolase | 5 deoxy D ribulose 1 phosphate <-> 2 H+ + Acetaldehyde + Glycerone-phosphate | cytosol_0 | - | unknown gene | -
RXN-6884 | O2 + 4 H+ + Reduced Ferroproteins -> 2 H2O + Oxidized Ferroproteins | cytosol_0 | 1.-.-.- | Solyc08g075540.2.1 or Solyc08g075550.2.1 or Solyc08g005550.2.1 or Solyc01g105220.2.1 | -
RXN-6883 | Ubiquinol-8 + Oxidized Ferroproteins <-> 2 H+ + Ubiquinone-8 + Reduced Ferroproteins | cytosol_0 | - | Solyc08g075540.2.1 or Solyc08g075550.2.1 or Solyc08g005550.2.1 or Solyc01g105220.2.1 | -
RXN-6884 | O2 + 4 H+ + Reduced Ferroproteins m0 -> 2 H2O + Oxidized Ferroproteins m0 | mitochondria_0 | 1.-.-.- | Solyc08g075540.2.1 or Solyc08g075550.2.1 or Solyc08g005550.2.1 or Solyc01g105220.2.1 | -
RXN-6883 | Ubiquinol-8 + Oxidized Ferroproteins m0 <-> 2 H+ + Ubiquinone-8 + Reduced Ferroproteins m0 | mitochondria_0 | - | Solyc08g075540.2.1 or Solyc08g075550.2.1 or Solyc08g005550.2.1 or Solyc01g105220.2.1 | -